One subsystem of BiGGr 562_58460, a genome-scale metabolic model of Escherichia coli (genome 562.58460): 208 reactions and 198 genes.
The model file names no subsystems; reactions are grouped by the subsystem or pathway that their identifiers have in BiGG, VMH, KEGG or MetaCyc, so a group may be only a fragment of its pathway.

reaction | equation | compartment | EC | gene rule | PMID
phosphopentomutase | alpha-D-ribose 1-phosphate(2-) ⇌ D-ribofuranose 5-phosphate(2-) | cytosol | 5.4.2, 5.4.2.2, 5.4.2.7 | OEPKEBMM_03780 | -
ribose 5-phosphate phosphatase | water + D-ribofuranose 5-phosphate(2-) → hydrogenphosphate + D-ribofuranose | cytosol | - | OEPKEBMM_02936 or OEPKEBMM_01017 or OEPKEBMM_03087 or OEPKEBMM_01371 or OEPKEBMM_00006 | -
ribokinase | ATP(4-) + D-ribofuranose → ADP(3-) + hydron + D-ribofuranose 5-phosphate(2-) | cytosol | 2.7.1.15 | OEPKEBMM_04403 | -
Propionate kinase | ADP(3-) + propanoyl phosphate(2-) ⇌ ATP(4-) + propionate | cytosol | 2.7.2.15 | OEPKEBMM_00610 | -
xylulokinase | ATP(4-) + D-xylulose → ADP(3-) + hydron + D-xylulose 5-phosphate(2-) | cytosol | 2.7.1.17 | OEPKEBMM_03699 or OEPKEBMM_00142 | -
galactokinase | ATP(4-) + alpha-D-galactose ⇌ ADP(3-) + alpha-D-galactose 1-phosphate(2-) + hydron | cytosol | 2.7.1.6 | OEPKEBMM_03003 | -
UDPglucose--hexose-1-phosphate uridylyltransferase | alpha-D-galactose 1-phosphate(2-) + UDP-alpha-D-glucose(2-) ⇌ D-glucopyranose 1-phosphate(2-) + UDP-alpha-D-galactose(2-) | cytosol | 2.7.7.12 | OEPKEBMM_03002 | -
phosphoglucomutase | D-glucopyranose 1-phosphate(2-) ⇌ D-glucopyranose 6-phosphate(2-) | cytosol | 5.4.2.2, 5.4.2.5, 5.4.2.8 | OEPKEBMM_01017 or OEPKEBMM_03074 or OEPKEBMM_02401 | -
alpha,alpha-trehalose-phosphate synthase (UDP-forming) | D-glucopyranose 6-phosphate(2-) + UDP-alpha-D-glucose(2-) → hydron + alpha,alpha-trehalose 6-phosphate(2-) + UDP(3-) | cytosol | 2.4.1.15 | OEPKEBMM_01808 | -
Cinnamate dioxygenase | trans-cinnamate + hydron + NADH(2-) + dioxygen → (E)-3-[(5S,6R)-5,6-dihydroxycyclohexa-1,3-dienyl]acrylate + NAD(1-) | cytosol | 1.14.12.19 | OEPKEBMM_01132 and OEPKEBMM_01136 and OEPKEBMM_01134 and OEPKEBMM_01135 | -
2,3-dihydroxycinnamate dehydrogenase | (E)-3-[(5S,6R)-5,6-dihydroxycyclohexa-1,3-dienyl]acrylate + NAD(1-) → trans-caffeate + hydron + NADH(2-) | cytosol | 1.3.1.87 | OEPKEBMM_01133 | -
2,3-dihydroxycinnamate 1,2-dioxygenase | trans-caffeate + dioxygen → hydron + 2-hydroxy-6-oxonona-2,4,7-trienedioate | cytosol | 1.13.11.16 | OEPKEBMM_03385 | -
lacaldehyde reductase (S-propane-1,2-diol forming) | hydron + (S)-lactaldehyde + NADH(2-) ⇌ (S)-propane-1,2-diol + NAD(1-) | cytosol | 1.1.1.77 | OEPKEBMM_00907 | -
aldehyde dehydrogenase (butanal, NAD) | butanal + water + NAD(1-) → butyrate + 2 hydron + NADH(2-) | cytosol | - | - | -
Acetyl-CoA:butyrate-CoA transferase | acetyl-CoA(4-) + butyrate → acetate + butyryl-CoA(4-) | cytosol | 2.8.3.8 | OEPKEBMM_01438 and OEPKEBMM_01439 | -
alcohol dehydrogenase (glycerol) | D-glyceraldehyde + hydron + NADH(2-) ⇌ glycerol + NAD(1-) | cytosol | 1.1.1.21, 1.1.1.72 | OEPKEBMM_02271 or OEPKEBMM_02484 | -
glycerol kinase | ATP(4-) + glycerol → ADP(3-) + sn-glycerol 3-phosphate(2-) + hydron | cytosol | 2.7.1.30 | OEPKEBMM_04229 | -
glycerol-3-phosphatase | sn-glycerol 3-phosphate(2-) + water → glycerol + hydrogenphosphate | cytosol | 3.1.3.2, 3.1.3.21 | OEPKEBMM_02936 or OEPKEBMM_03087 | -
Glycerol dehydrogenase | glycerol + NAD(1-) → dihydroxyacetone + hydron + NADH(2-) | cytosol | 1.1.1.6 | OEPKEBMM_04210 | -
Dihydroxyacetone phosphotransferase | dihydroxyacetone + phosphonatoenolpyruvate → glycerone phosphate(2-) + pyruvate | cytosol | 2.7.1.121 | OEPKEBMM_02527 and OEPKEBMM_02529 and OEPKEBMM_01258 and OEPKEBMM_01259 and OEPKEBMM_02528 | -
Rhamnulose-1-phosphate aldolase | L-rhamnulose 1-phosphate(2-) ⇌ glycerone phosphate(2-) + (S)-lactaldehyde | cytosol | 4.1.2.19 | OEPKEBMM_04252 | -
Tagatose-bisphosphate aldolase | D-tagatofuranose 1,6-bisphosphate(4-) ⇌ glycerone phosphate(2-) + glyceraldehyde 3-phosphate(2-) | cytosol | 4.1.2.40 | OEPKEBMM_01567 and OEPKEBMM_01566 | -
glycerol-3-phosphate dehydrogenase (NADP) | sn-glycerol 3-phosphate(2-) + NADP(3-) ⇌ glycerone phosphate(2-) + hydron + NADPH(4-) | cytosol | 1.1.1.94 | OEPKEBMM_00103 | -
L-fuculose 1-phosphate aldolase | L-fuculose 1-phosphate(2-) ⇌ glycerone phosphate(2-) + (S)-lactaldehyde | cytosol | 4.1.2.17 | OEPKEBMM_00967 or OEPKEBMM_00906 | -
alkaline phosphatase | glycerone phosphate(2-) + water → dihydroxyacetone + hydrogenphosphate | cytosol | 3.1.3, 3.1.3.1, 3.1.3.2 | OEPKEBMM_01017 | -
lactaldehyde dehydrogenase | water + (S)-lactaldehyde + NAD(1-) → 2 hydron + (S)-lactate + NADH(2-) | cytosol | 1.2.1.22 | OEPKEBMM_02335 | -
sorbitol-6-phosphate dehydrogenase | NAD(1-) + D-glucitol 6-phosphate(2-) ⇌ beta-D-fructofuranose 6-phosphate(2-) + hydron + NADH(2-) | cytosol | 1.1.1.140 | OEPKEBMM_01001 | -
mannose-6-phosphate isomerase | alpha-D-mannose 6-phosphate(2-) ⇌ beta-D-fructofuranose 6-phosphate(2-) | cytosol | 5.3.1.8 | OEPKEBMM_02097 | -
mannitol-1-phosphate 5-dehydrogenase | D-mannitol 1-phosphate(2-) + NAD(1-) ⇌ beta-D-fructofuranose 6-phosphate(2-) + hydron + NADH(2-) | cytosol | 1.1.1.17 | OEPKEBMM_00112 | -
D-fructose 6-phosphate phosphatase | beta-D-fructofuranose 6-phosphate(2-) + water → beta-D-fructofuranose + hydrogenphosphate | cytosol | - | OEPKEBMM_02936 or OEPKEBMM_00006 or OEPKEBMM_01017 or OEPKEBMM_01371 or OEPKEBMM_04333 | -
xylose isomerase | D-glucopyranose ⇌ beta-D-fructofuranose | cytosol | 5.3.1.5 | OEPKEBMM_00141 | -
hexokinase (D-fructose:ATP) | ATP(4-) + beta-D-fructofuranose → ADP(3-) + beta-D-fructofuranose 6-phosphate(2-) + hydron | cytosol | 2.7.1.1, 2.7.1.4 | OEPKEBMM_03343 | -
Allulose 6-phosphate epimerase | D-psicose 6-phosphate(2-) ⇌ beta-D-fructofuranose 6-phosphate(2-) | cytosol | 5.1.3, 5.1.3.- | GAP | -
Galactitol-1-phosphate dehydrogenase | galactitol 1-phosphate(2-) + NAD(1-) ⇌ hydron + NADH(2-) + D-tagatopyranose 1-phosphate(2-) | cytosol | 1.1.1.251, 1.1.1. | OEPKEBMM_01571 | -
Mannonate oxidoreductase | D-mannonate + NAD(1-) ⇌ D-fructofuranuronate + hydron + NADH(2-) | cytosol | 1.1.1.57 | OEPKEBMM_02179 | -
glucuronate isomerase (D-glucuronate) | D-glucopyranuronate ⇌ D-fructofuranuronate | cytosol | 5.3.1.12 | OEPKEBMM_00632 | -
tagaturonate reductase | D-altronate + NAD(1-) ⇌ hydron + NADH(2-) + D-tagaturonate | cytosol | 1.1.1.58 | OEPKEBMM_02206 | -
2-dehydro-L-gulonate reductase (NADH) | 2-dehydro-L-idonate + hydron + NADH(2-) → L-idonate + NAD(1-) | cytosol | - | OEPKEBMM_00158 | -
L-idonate 5-dehydrogenase | 5-dehydro-D-gluconate + hydron + NADH(2-) ⇌ L-idonate + NAD(1-) | cytosol | 1.1.1.264, 1.1.1.366 | OEPKEBMM_03871 | -
2,3-dihydroxyphenylpropionate dehydrogenase | 3-(cis-5,6-dihydroxycyclohexa-1,3-dienyl)propanoate + NAD(1-) → 3-(2,3-dihydroxyphenyl)propanoate + hydron + NADH(2-) | cytosol | 1.3.1.87 | OEPKEBMM_01133 | -
2,3-dihydroxypheylpropionate 1,2-dioxygenase | 3-(2,3-dihydroxyphenyl)propanoate + dioxygen → hydron + 2-hydroxy-6-oxonona-2,4-dienedioate | cytosol | 1.13.11.16 | OEPKEBMM_03385 | -
2,5-diketo-D-gluconate reductase (NADPH) | 2,5-didehydro-D-gluconate + hydron + NADPH(4-) → 5-dehydro-D-gluconate + NADP(3-) | cytosol | 1.1.1, 1.1.1.215 | OEPKEBMM_00158 | -
L-indonate 5-dehydrogenase (NADP) | 5-dehydro-D-gluconate + hydron + NADPH(4-) → L-idonate + NADP(3-) | cytosol | 1.1.1.264 | OEPKEBMM_03871 | -
aldehyde dehydrogenase (acetaldehyde, NADP) | acetaldehyde + water + NADP(3-) → acetate + 2 hydron + NADPH(4-) | cytosol | 1.2.1.-, 1.2.1.4, 1.2.1.5 | OEPKEBMM_00125 or OEPKEBMM_00709 or OEPKEBMM_00715 or OEPKEBMM_03244 or OEPKEBMM_03869 | -
2-dehydro-L-gulonate reductase (NADPH) | 2-dehydro-L-idonate + hydron + NADPH(4-) → L-idonate + NADP(3-) | cytosol | - | OEPKEBMM_00158 | -
gamma-glutamyl-gamma aminobutyric acid dehydrogenase | gamma-glutamyl-gamma-aminobutyraldehyde + water + NADP(3-) ⇌ 4-(L-gamma-glutamylamino)butanoate + 2 hydron + NADPH(4-) | cytosol | 1.2.1.- | OEPKEBMM_02419 | -
gamma-glutamyl-gamma-aminobutyric acid hydrolase | 4-(L-gamma-glutamylamino)butanoate + water → gamma-aminobutyric acid + L-glutamate(1-) | cytosol | 3.5.1.94 | OEPKEBMM_02421 | -
gamma glutamyl putrescine synthase | ATP(4-) + L-glutamate(1-) + 1,4-butanediammonium → ADP(3-) + gamma-L-glutamylputrescinium(1+) + hydron + hydrogenphosphate | cytosol | 6.3.1.11 | OEPKEBMM_02422 | -
gamma glutamyl putrescine oxidase | gamma-L-glutamylputrescinium(1+) + water + dioxygen → gamma-glutamyl-gamma-aminobutyraldehyde + hydrogen peroxide + ammonium | cytosol | - | OEPKEBMM_02418 | -
Hydroxypyruvate reductase (NADPH) | hydron + 3-hydroxypyruvate + NADPH(4-) → D-glycerate + NADP(3-) | cytosol | 1.1.1, 1.1.1.79, 1.1.1.81 | OEPKEBMM_02682 or OEPKEBMM_00158 | -
aldehyde dehydrogenase (propanal, NADP) | water + NADP(3-) + propanal → 2 hydron + NADPH(4-) + propionate | cytosol | - | OEPKEBMM_00125 or OEPKEBMM_03869 or OEPKEBMM_00709 | -
3-keto-L-gulonate 6-phosphate decarboxylase | 3-dehydro-L-gulonate 6-phosphate + hydron → carbon dioxide + L-xylulose 5-phosphate(2-) | cytosol | 4.1.1.85 | OEPKEBMM_03942 | -
L-xylulose 5-phosphate 3-epimerase | L-xylulose 5-phosphate(2-) → L-ribulose 5-phosphate(2-) | cytosol | 5.-.-.-, 5.1.3.22 | OEPKEBMM_03941 | -
L-ribulose-phosphate 4-epimerase | L-ribulose 5-phosphate(2-) ⇌ D-xylulose 5-phosphate(2-) | cytosol | 5.1.3.4 | OEPKEBMM_03701 or OEPKEBMM_03940 | -
2,3 dioxo-L-gulonate reductase | 2,3-diketogulonate + hydron + NADH(2-) → 3-dehydro-L-gulonate + NAD(1-) | cytosol | 1.1.1.130 | OEPKEBMM_00131 | -
3-keto-L-gulonate kinase | 3-dehydro-L-gulonate + ATP(4-) → 3-dehydro-L-gulonate 6-phosphate + ADP(3-) + hydron | cytosol | 2.7.1.53 | GAP | -
2,5-diketo-D-gluconate reductase | 2,5-didehydro-D-gluconate + hydron + NADPH(4-) → 2-dehydro-L-idonate + NADP(3-) | cytosol | - | OEPKEBMM_00708 or OEPKEBMM_03560 | -
2-Dehydro-L-gulonate reductase to gluconate (NADH) | 2-dehydro-L-idonate + hydron + NADH(2-) → D-gluconate + NAD(1-) | cytosol | - | OEPKEBMM_00158 | -
5-keto-D-gluconate 5-reductase | D-gluconate + NAD(1-) ⇌ 5-dehydro-D-gluconate + hydron + NADH(2-) | cytosol | - | OEPKEBMM_00864 or OEPKEBMM_03872 | -
5-dehydro-D-gluconate reductase | 5-dehydro-D-gluconate + hydron + NADPH(4-) → D-gluconate + NADP(3-) | cytosol | 1.1.1, 1.1.1.69 | OEPKEBMM_03872 | -
oxepin-CoA hydrolase/ 3-oxo-5,6-dehydrosuberyl-CoA semialdehyde dehydrogenase (NADP+) | 2-oxepin-2(3H)-ylideneacetyl-CoA(4-) + 2 water + NADP(3-) → 3-oxo-5,6-dehydrosuberyl-CoA(5-) + 2 hydron + NADPH(4-) | cytosol | - | OEPKEBMM_02359 | -
3-oxo-5,6-dehydrosuberyl-CoA thiolase | 3-oxo-5,6-dehydrosuberyl-CoA(5-) + coenzyme A(4-) → 2,3-didehydroadipoyl-CoA(5-) + acetyl-CoA(4-) | cytosol | 2.3.1.223 | OEPKEBMM_02349 and OEPKEBMM_02352 | -
2,3-dehydroadipyl-CoA hydratase | 2,3-didehydroadipoyl-CoA(5-) + water ⇌ (3S)-hydroxyadipyl-CoA(5-) | cytosol | 4.2.1.17 | OEPKEBMM_02353 | -
3-hydroxyadipyl-CoA dehydrogenase (NAD+) | (3S)-hydroxyadipyl-CoA(5-) + NAD(1-) ⇌ hydron + NADH(2-) + 3-oxoadipyl-CoA(5-) | cytosol | 1.1.1.157, 1.1.1.35 | OEPKEBMM_02351 | -
3-(3-hydroxy-phenyl)propionate hydroxylase | 3-(3-hydroxyphenyl)propanoate + hydron + NADH(2-) + dioxygen → 3-(2,3-dihydroxyphenyl)propanoate + water + NAD(1-) | cytosol | 1.14.13.127 | OEPKEBMM_03386 | -
ureidoglycolate dehydrogenase | NAD(1-) + (-)-ureidoglycolate → hydron + NADH(2-) + oxalurate | cytosol | 1.1.1.154, 1.1.1.350 | OEPKEBMM_03222 | -
Hydroxypyruvate reductase (NADH) | hydron + 3-hydroxypyruvate + NADH(2-) → D-glycerate + NAD(1-) | cytosol | 1.1.1.26, 1.1.1.29, 1.1.1.81 | OEPKEBMM_02682 or OEPKEBMM_00158 | -
malate decarboxylating oxidoreductase (decarboxylating) | (R)-malate(2-) + NAD(1-) → carbon dioxide + NADH(2-) + pyruvate | cytosol | 1.1.1.83 | OEPKEBMM_01906 | -
Phenylpropanoate Dioxygenase | hydron + NADH(2-) + dioxygen + 3-phenylpropionate → 3-(cis-5,6-dihydroxycyclohexa-1,3-dienyl)propanoate + NAD(1-) | cytosol | 1.14.12.19 | OEPKEBMM_01132 and OEPKEBMM_01136 and OEPKEBMM_01134 and OEPKEBMM_01135 | -
L-galactonate oxidoreductase | L-galactonate + NAD(1-) → hydron + NADH(2-) + D-tagaturonate | cytosol | 1.1.1. | OEPKEBMM_03807 | -
3-hydroxycinnamate hydroxylase | trans-3-coumarate + hydron + NADH(2-) + dioxygen → trans-caffeate + water + NAD(1-) | cytosol | 1.14.13.127 | OEPKEBMM_03386 | -
aldehyde dehydrogenase (phenylacetaldehyde, NAD) | water + NAD(1-) + phenylacetaldehyde ⇌ 2 hydron + NADH(2-) + phenylacetate | cytosol | 1.2.1.39, 1.2.1.5 | OEPKEBMM_02362 | -
Propane-1,2-diol:NADP+ 1-oxidoreductase | hydron + (R)-lactaldehyde + NADPH(4-) → (R)-propane-1,2-diol + NADP(3-) | cytosol | 1.1.1 | OEPKEBMM_03408 | -
1,3-propanediol dehydrogenase | 3-hydroxypropanal + hydron + NADPH(4-) ⇌ propane-1,3-diol + NADP(3-) | cytosol | - | OEPKEBMM_00709 | -
acrylyl-CoA reductase | NADP(3-) + propionyl-CoA(4-) ⇌ hydron + NADPH(4-) + acryloyl-CoA(4-) | cytosol | 1.3.1.-, 1.3.1.84 | OEPKEBMM_00493 | -
Methylmalonyl-CoA decarboxylase | hydron + (S)-methylmalonyl-CoA(5-) → carbon dioxide + propionyl-CoA(4-) | cytosol | 4.1.1.41, 4.1.1.9 | OEPKEBMM_00799 | -
Propanoyl-CoA: succinate CoA-transferase | propionyl-CoA(4-) + succinate(2-) → propionate + succinyl-CoA(5-) | cytosol | 2.8.3.1 | OEPKEBMM_00798 | -
acetate-CoA ligase (ADP-forming) | ATP(4-) + coenzyme A(4-) + propionate → ADP(3-) + hydrogenphosphate + propionyl-CoA(4-) | cytosol | 6.2.1.13 | OEPKEBMM_04069 or OEPKEBMM_03398 | -
Phosphate acetyltransferase | hydrogenphosphate + propionyl-CoA(4-) → coenzyme A(4-) + propanoyl phosphate(2-) | cytosol | 2.3.1.222, 2.3.1.8 | OEPKEBMM_01367 | -
phenylacetate-CoA ligase | ATP(4-) + coenzyme A(4-) + phenylacetate → adenosine 5'-monophosphate(2-) + phenylacetyl-CoA(4-) + diphosphate(3-) | cytosol | 6.2.1.30 | OEPKEBMM_02348 | -
phenylacetyl-CoA thioesterase | water + phenylacetyl-CoA(4-) → coenzyme A(4-) + hydron + phenylacetate | cytosol | - | OEPKEBMM_02350 | -
maltose O-acetyltransferase | acetyl-CoA(4-) + maltose ⇌ 1-O-acetylmaltose + coenzyme A(4-) | cytosol | 2.3.1.79 | OEPKEBMM_03280 | -
D-glucose O-acetyltransferase | acetyl-CoA(4-) + D-glucopyranose ⇌ 6-O-acetyl-beta-D-glucose + coenzyme A(4-) | cytosol | 2.3.1.79 | OEPKEBMM_03280 | -
2-Oxobutanoate formate lyase | 2-oxobutanoate + coenzyme A(4-) → formate + propionyl-CoA(4-) | cytosol | 2.3.1, 2.3.1.54 | (OEPKEBMM_02854 and OEPKEBMM_02812 and OEPKEBMM_01095) or (OEPKEBMM_02854 and OEPKEBMM_02812) or (OEPKEBMM_02854 and OEPKEBMM_00611) | -
Formyl-CoA Transferase | formyl-CoA(4-) + oxalate(2-) ⇌ formate + oxalyl-CoA(5-) | cytosol | 2.8.3.16 | OEPKEBMM_01296 | -
Oxalyl-CoA decarboxylase | hydron + oxalyl-CoA(5-) → carbon dioxide + formyl-CoA(4-) | cytosol | 4.1.1.8 | OEPKEBMM_01297 | -
2-methylcitrate synthase | water + oxaloacetate(2-) + propionyl-CoA(4-) → 2-methylcitrate(3-) + coenzyme A(4-) + hydron | cytosol | 2.3.3.5 | OEPKEBMM_03400 | -
2-methylcitrate dehydratase | 2-methylcitrate(3-) → (Z)-but-2-ene-1,2,3-tricarboxylate + water | cytosol | 4.2.1.79 | OEPKEBMM_03399 | -
2-methylisocitrate dehydratase | (Z)-but-2-ene-1,2,3-tricarboxylate + water ⇌ (2S,3R)-3-hydroxybutane-1,2,3-tricarboxylate | cytosol | 4.2.1.99 | OEPKEBMM_03646 | -
methylisocitrate lyase | (2S,3R)-3-hydroxybutane-1,2,3-tricarboxylate ⇌ pyruvate + succinate(2-) | cytosol | 4.1.3.30 | OEPKEBMM_03402 | -
2-dehydro-3-deoxy-6-phosphogalactonate aldolase | 6-phosphonato-2-dehydro-3-deoxy-D-galactate(3-) ⇌ glyceraldehyde 3-phosphate(2-) + pyruvate | cytosol | 4.1.2.21, 4.1.2.55 | OEPKEBMM_00010 | -
Glyceraldehyde-3-phosphate phosphatase | glyceraldehyde 3-phosphate(2-) + water → D-glyceraldehyde + hydrogenphosphate | cytosol | - | OEPKEBMM_01976 | -
2-keto-3-deoxy-L-rhamnonate aldolase | 2-dehydro-3-deoxy-L-rhamnonate ⇌ (S)-lactaldehyde + pyruvate | cytosol | - | OEPKEBMM_01416 | -
lacaldehyde reductase (S-propane-1,2-diol forming) | hydron + (S)-lactaldehyde + NADPH(4-) → (S)-propane-1,2-diol + NADP(3-) | cytosol | - | OEPKEBMM_03408 | -
2-dehydro-3-deoxy-D-arabinonate Aldolase | 2-dehydro-3-deoxy-D-arabinonate ⇌ (Z)-1,2-ethenediol + pyruvate | cytosol | - | GAP | -
2,5-diketo-D-gluconate reductase (NADH) | 2,5-didehydro-D-gluconate + hydron + NADH(2-) → 5-dehydro-D-gluconate + NAD(1-) | cytosol | - | OEPKEBMM_00158 | -
7-?-hydroxysteroid dehydrogenase | Cholate c + NAD(1-) → 3alpha,12alpha-dihydroxy-7-oxo-5beta-cholanate + hydron + NADH(2-) | cytosol | - | OEPKEBMM_02088 | -
2-Dehydro-L-gulonate reductase to gluconate (NADPH) | 2-dehydro-L-idonate + hydron + NADPH(4-) → D-gluconate + NADP(3-) | cytosol | - | OEPKEBMM_00158 | -
NADPH-dependent curcumin reductase | curcumin + hydron + NADPH(4-) → dihydrocurcumin + NADP(3-) | cytosol | - | OEPKEBMM_02303 | -
NADPH-dependent dihydrocurcumin reductase | dihydrocurcumin + hydron + NADPH(4-) → NADP(3-) + tetrahydrocurcumin | cytosol | - | OEPKEBMM_02303 | -
3-sulfolactaldehyde reductase | hydron + NADH(2-) + 3-sulfolactaldehyde(1-) → 3-sulfopropanediol(1-) + NAD(1-) | cytosol | - | OEPKEBMM_04275 | -
3-Hydroxypropanal Dehydrogenase | 3-hydroxypropanal + water + NAD(1-) → 3-hydroxypropionate + 2 hydron + NADH(2-) | cytosol | - | OEPKEBMM_02419 | -
myo-Inositol:oxygen oxidoreductase | myo-inositol + dioxygen ⇌ D-glucopyranuronate + water + hydron | cytosol | 1.13.99.1 | OEPKEBMM_00259 | -
ring 1,2-phenylacetyl-CoA epoxidase (NADPH) | hydron + NADPH(4-) + dioxygen + phenylacetyl-CoA(4-) → water + NADP(3-) + 2-(1,2-epoxy-1,2-dihydrophenyl)acetyl-CoA(4-) | cytosol | - | OEPKEBMM_02355 and OEPKEBMM_02358 and OEPKEBMM_02354 and OEPKEBMM_02357 and OEPKEBMM_02356 | -
ring 1,2-epoxyphenylacetyl-CoA isomerase (oxepin-CoA forming) | 2-(1,2-epoxy-1,2-dihydrophenyl)acetyl-CoA(4-) ⇌ 2-oxepin-2(3H)-ylideneacetyl-CoA(4-) | cytosol | - | OEPKEBMM_02352 | -
Methylmalonyl-CoA mutase | succinyl-CoA(5-) → (S)-methylmalonyl-CoA(5-) | cytosol | - | OEPKEBMM_00801 | -
glucuronate isomerase (D-galacturonate) | aldehydo-D-galacturonate ⇌ D-tagaturonate | cytosol | 5.3.1.12 | OEPKEBMM_00632 | -
acetyl-CoA:acetoacetyl-CoA transferase | acetoacetate + acetyl-CoA(4-) → acetoacetyl-CoA(4-) + acetate | cytosol | 2.8.3.8, 2.8.3.9 | (OEPKEBMM_01438 and OEPKEBMM_01439) or OEPKEBMM_02010 | -
Acetyl-CoA:hexanoate-CoA transferase | acetyl-CoA(4-) + hexanoate → acetate + hexanoyl-CoA(4-) | cytosol | 2.8.3.8 | OEPKEBMM_01438 and OEPKEBMM_01439 | -
2-hydroxy-6-ketonona-2,4-dienedioic acid hydrolase | water + 2-hydroxy-6-oxonona-2,4-dienedioate → hydron + 2-oxopent-4-enoate + succinate(2-) | cytosol | 3.7.1.14 | OEPKEBMM_03384 | -
2-oxopent-4-enoate hydratase | water + 2-oxopent-4-enoate → (S)-4-hydroxy-2-oxopentanoate | cytosol | 4.2.1.80 | OEPKEBMM_03383 | -
4-hydroxy-2-oxopentanoate aldolase | (S)-4-hydroxy-2-oxopentanoate → acetaldehyde + pyruvate | cytosol | 4.1.2, 4.1.2.n4, 4.1.3.39 | OEPKEBMM_03381 | -
2-hydroxy-6-ketononotrienedioate hydrolase | water + 2-hydroxy-6-oxonona-2,4,7-trienedioate → fumarate(2-) + hydron + 2-oxopent-4-enoate | cytosol | 3.7.1.14 | OEPKEBMM_03384 | -
trehalose-6-phosphate hydrolase | water + alpha,alpha-trehalose 6-phosphate(2-) → D-glucopyranose 6-phosphate(2-) + D-glucopyranose | cytosol | 3.2.1.122, 3.2.1.93 | OEPKEBMM_03896 | -
Fructoselysine phosphate deglycase | fructoselysine 6-phosphate(1-) + water ⇌ D-glucopyranose 6-phosphate(2-) + L-lysinium(1+) | cytosol | - | OEPKEBMM_00374 | -
trehalose-phosphatase | water + alpha,alpha-trehalose 6-phosphate(2-) → hydrogenphosphate + alpha,alpha-trehalose | cytosol | 3.1.3.12 | OEPKEBMM_01807 | -
alpha,alpha-trehalase | water + alpha,alpha-trehalose → 2 D-glucopyranose | cytosol | 3.2.1.28 | OEPKEBMM_00194 | -
UDPglucose 4-epimerase | UDP-alpha-D-glucose(2-) ⇌ UDP-alpha-D-galactose(2-) | cytosol | 5.1.3.2 | OEPKEBMM_03001 | -
hexokinase (D-mannose:ATP) | ATP(4-) + D-mannopyranose → ADP(3-) + hydron + alpha-D-mannose 6-phosphate(2-) | cytosol | 2.7.1.1, 2.7.1.7 | - | -
phosphomannomutase | alpha-D-mannose 1-phosphate(2-) ⇌ alpha-D-mannose 6-phosphate(2-) | cytosol | 5.4.2.8 | OEPKEBMM_01611 | -
mannose 6-phosphate phosphatase | water + alpha-D-mannose 6-phosphate(2-) → D-mannopyranose + hydrogenphosphate | cytosol | - | OEPKEBMM_02936 or OEPKEBMM_01976 or OEPKEBMM_00006 or OEPKEBMM_04333 | -
L-ribulokinase (L-ribulose) | ATP(4-) + L-ribulose → ADP(3-) + hydron + L-ribulose 5-phosphate(2-) | cytosol | 2.7.1.16 | OEPKEBMM_03699 | -
2-dehydro-3-deoxygluconokinase | 2-dehydro-3-deoxy-D-gluconate + ATP(4-) → 2-dehydro-3-deoxy-6-phosphonato-D-gluconate(3-) + ADP(3-) + hydron | cytosol | 2.7.1.178, 2.7.1.45 | OEPKEBMM_00187 | -
fructose-1-phosphate kinase | ATP(4-) + beta-D-fructofuranose 1-phosphate(2-) → ADP(3-) + beta-D-fructofuranose 1,6-bisphosphate(4-) + hydron | cytosol | 2.7.1.56 | OEPKEBMM_01492 | -
L-fuculokinase | ATP(4-) + L-fuculose → ADP(3-) + L-fuculose 1-phosphate(2-) + hydron | cytosol | 2.7.1.51 | OEPKEBMM_00903 | -
N-acetyl-D-mannosamine kinase | N-acetyl-D-mannosamine + ATP(4-) → N-acetyl-D-mannopyranosamine 6-phosphate(2-) + ADP(3-) + hydron | cytosol | 2.7.1.60 | OEPKEBMM_00523 | -
N-acetylmannosamine 6-phosphate epimerase | N-acetyl-D-mannopyranosamine 6-phosphate(2-) ⇌ N-acetyl-D-glucosamine 6-phosphate(2-) | cytosol | 5.1.3.9 | OEPKEBMM_00522 | -
N-acetylglucosamine-6-phosphate deacetylase | N-acetyl-D-glucosamine 6-phosphate(2-) + water → acetate + alpha-D-glucosamine 6-phosphate(1-) | cytosol | 3.5.1.25 | OEPKEBMM_03085 | -
glucosamine-6-phosphate deaminase | alpha-D-glucosamine 6-phosphate(1-) + water → beta-D-fructofuranose 6-phosphate(2-) + ammonium | cytosol | 3.5.99.6 | OEPKEBMM_03084 | -
2-dehydro-3-deoxygalactonokinase | 2-dehydro-3-deoxy-D-galactonate + ATP(4-) → 6-phosphonato-2-dehydro-3-deoxy-D-galactate(3-) + ADP(3-) + hydron | cytosol | 2.7.1.178, 2.7.1.58 | OEPKEBMM_00009 | -
Fructoselysine Kinase | ATP(4-) + fructosyllysine(1+) → ADP(3-) + fructoselysine 6-phosphate(1-) + hydron | cytosol | - | OEPKEBMM_00372 | -
ribose 1-phosphokinase | ATP(4-) + alpha-D-ribose 1-phosphate(2-) → ADP(3-) + hydron + alpha-D-ribose 1,5-bisphosphate(4-) | cytosol | - | - | -
ribose-1,5-bisphosphokinase | ATP(4-) + alpha-D-ribose 1,5-bisphosphate(4-) → ADP(3-) + 5-O-phosphonato-alpha-D-ribofuranosyl diphosphate(5-) | cytosol | 2.7.4.23 | OEPKEBMM_04047 | -
rhamnulokinase | ATP(4-) + L-rhamnulose → ADP(3-) + hydron + L-rhamnulose 1-phosphate(2-) | cytosol | 2.7.1.5 | OEPKEBMM_04250 | -
L-xylulokinase | ATP(4-) + L-xylulose → ADP(3-) + hydron + L-xylulose 5-phosphate(2-) | cytosol | 2.7.1.53 | OEPKEBMM_03699 | -
6-deoxy-6-sulfofructose kinase | ATP(4-) + 6-deoxy-6-sulfo-D-fructofuranose(1-) → ADP(3-) + hydron + 6-deoxy-6-sulfo-D-fructofuranose 1-phosphate(3-) | cytosol | - | OEPKEBMM_04274 | -
6-deoxy-6-sulfofructose-1-phosphate aldolase | 6-deoxy-6-sulfo-D-fructofuranose 1-phosphate(3-) → glycerone phosphate(2-) + 3-sulfolactaldehyde(1-) | cytosol | - | OEPKEBMM_04276 | -
?-D-ribose 1-methylphosphonate 5-triphosphate synthase | ATP(4-) + methylphosphonate(1-) → adenine + alpha-D-ribose 1-methylphosphonate 5-triphosphate(5-) | cytosol | - | OEPKEBMM_04045 and OEPKEBMM_04041 and OEPKEBMM_04042 and OEPKEBMM_04040 | -
RPnTP hydrolase | water + alpha-D-ribose 1-methylphosphonate 5-triphosphate(5-) → hydron + diphosphate(3-) + alpha-D-ribose 1-methylphosphonate 5-phosphate(3-) | cytosol | - | OEPKEBMM_04046 | -
carbon-phosphorous lyase | alpha-D-ribose 1-methylphosphonate 5-phosphate(3-) → methane + 5-phosphonato-alpha-D-ribose cyclic-1,2-phosphate(3-) | cytosol | - | OEPKEBMM_04043 | -
5-phospho-?-D-ribosyl 1,2-cyclic phosphate phosphodiesterase | water + 5-phosphonato-alpha-D-ribose cyclic-1,2-phosphate(3-) → hydron + alpha-D-ribose 1,5-bisphosphate(4-) | cytosol | - | OEPKEBMM_04049 | -
Allose kinase | aldehydo-D-allose + ATP(4-) → ADP(3-) + D-allose 6-phosphate(2-) + hydron | cytosol | 2.7.1.55 | GAP | -
Allose 6-phosphate isomerase | D-allose 6-phosphate(2-) ⇌ D-psicose 6-phosphate(2-) | cytosol | 5.3.1.6 | GAP | -
arabinose-5-phosphate isomerase | D-ribulose 5-phosphate(2-) ⇌ aldehydo-D-arabinose 5-phosphate(2-) | cytosol | 5.3.1.13 | OEPKEBMM_00544 or OEPKEBMM_00998 | -
L-rhamnose isomerase | L-rhamnopyranose ⇌ L-rhamnulose | cytosol | 5.3.1.14 | OEPKEBMM_04251 | -
L(+)-tartrate dehydratase | L-tartrate(2-) → water + oxaloacetate(2-) | cytosol | 4.2.1.32 | OEPKEBMM_00662 and OEPKEBMM_00663 | -
D-mannonate hydrolyase | D-mannonate → 2-dehydro-3-deoxy-D-gluconate + water | cytosol | 4.2.1.8 | OEPKEBMM_03838 | -
altronate hydrolase | D-altronate → 2-dehydro-3-deoxy-D-gluconate + water | cytosol | 4.2.1.7 | OEPKEBMM_00633 | -
b-galactosidase | water + lactose → alpha-D-galactose + D-glucopyranose | cytosol | 3.2.1.108, 3.2.1.23 | OEPKEBMM_03389 | -
xylose isomerase | D-xylopyranose ⇌ D-xylulose | cytosol | 5.3.1.5 | OEPKEBMM_00141 | -
Phosphoglycolate phosphatase | 2-phosphonatoglycolate(3-) + water → glycolate + hydrogenphosphate | cytosol | 3.1.3.18 | OEPKEBMM_00360 | -
Glycolate oxidase | glycolate + ubiquinone-8 → glyoxylate + ubiquinol-8 | cytosol | - | GAP | -
Glycolate oxidase | glycolate + menaquinone-8 → glyoxylate + menaquinol-8 | cytosol | - | GAP | -
Glycolate oxidase | 2-demethylmenaquinone-8 + glycolate → 2-demethylmenaquinol-8 + glyoxylate | cytosol | - | GAP | -
adenosine hydrolase | adenosine + water → adenine + D-ribofuranose | cytosol | 3.2.2.1, 3.2.2.7, 3.2.2.8 | OEPKEBMM_03733 | -
L-arabinose isomerase | aldehydo-L-arabinose ⇌ L-ribulose | cytosol | 5.3.1.4, 5.3.1.5 | OEPKEBMM_03700 | -
L-fucose isomerase | alpha-L-fucose ⇌ L-fuculose | cytosol | 5.3.1.3 | OEPKEBMM_00904 | -
2-O-alpha-mannosyl-6-phosphate-D-glycerate hydrolase | water + 2-O-(6-phospho-alpha-D-mannosyl)-D-glycerate → D-glycerate + alpha-D-mannose 6-phosphate(2-) | cytosol | 3.2.1.170 | OEPKEBMM_03029 | -
N-acetylmuramate 6-phosphate hydrolase | N-acetyl-beta-muramate 6-phosphate + water → N-acetyl-D-glucosamine 6-phosphate(2-) + (R)-lactate | cytosol | 4.2.1.126 | OEPKEBMM_01247 | -
Cytidine hydrolase | cytidine + water → cytosine + D-ribofuranose | cytosol | 3.2.2.3, 3.2.2.8 | OEPKEBMM_01498 or OEPKEBMM_03106 or OEPKEBMM_03733 | -
Taurine dioxygenase | 2-oxoglutarate(2-) + dioxygen + taurine → ammonioacetaldehyde + carbon dioxide + hydron + sulfite + succinate(2-) | cytosol | 1.14.11.17 | OEPKEBMM_03369 | -
phosphopentomutase 2 (deoxyribose) | 2-deoxy-alpha-D-ribose 1-phosphate(2-) ⇌ 2-deoxy-D-ribofuranose 5-phosphate(2-) | cytosol | 5.4.2.7 | OEPKEBMM_03780 | -
deoxyribose-phosphate aldolase | 2-deoxy-D-ribofuranose 5-phosphate(2-) → acetaldehyde + glyceraldehyde 3-phosphate(2-) | cytosol | 4.1.2.4 | OEPKEBMM_03782 | -
N-Acetylneuraminate lyase | N-acetyl-beta-neuraminate → N-acetyl-D-mannosamine + pyruvate | cytosol | 4.1.3.3 | OEPKEBMM_00520 | -
glucarate dehydratase | D-glucarate(2-) → 5-dehydro-4-deoxy-D-glucarate(2-) + water | cytosol | 4.2.1.40 | OEPKEBMM_00918 or OEPKEBMM_00919 | -
5-dehydro-4-deoxyglucarate aldolase | 5-dehydro-4-deoxy-D-glucarate(2-) → 2-hydroxy-3-oxopropanoate + pyruvate | cytosol | 4.1.2.20 | OEPKEBMM_00602 | -
hydroxypyruvate isomerase | 3-hydroxypyruvate ⇌ 2-hydroxy-3-oxopropanoate | cytosol | 5.3.1.22 | OEPKEBMM_03230 | -
Arbutin 6-phosphate glucohydrolase | arbutin 6-phosphate(2-) + water → D-glucopyranose 6-phosphate(2-) + hydroquinone | cytosol | 3.2.1.86 | OEPKEBMM_00816 or OEPKEBMM_04434 or OEPKEBMM_00990 | -
Phytase (periplasm) | 6 water + myo-inositol hexakisphosphate(12-) → myo-inositol + 6 hydrogenphosphate | periplasm | - | OEPKEBMM_02734 | -
alpha,alpha-trehalase (periplasm) | water + alpha,alpha-trehalose → 2 D-glucopyranose | periplasm | 3.2.1.28 | OEPKEBMM_02530 | -
Lyxose isomerase | L-lyxopyranose → L-xylulose | cytosol | 5.3.1.- | OEPKEBMM_04251 | -
aldose-1-epimerase | beta-D-galactose → alpha-D-galactose | periplasm | 5.1.3.3 | OEPKEBMM_03004 | -
UDPgalactose pyrophosphohydrolase | water + UDP-alpha-D-galactose(2-) → alpha-D-galactose 1-phosphate(2-) + 2 hydron + uridine 5'-monophosphate(2-) | periplasm | 3.6.1.45 | OEPKEBMM_03259 | -
D-galactose 1-phosphatase | alpha-D-galactose 1-phosphate(2-) + water → alpha-D-galactose + hydrogenphosphate | periplasm | 3.1.3.94 | OEPKEBMM_02713 | -
UDP-N-acetyl-D-glucosamine pyrophosphohydrolase (periplasm) | water + UDP-N-acetyl-alpha-D-glucosamine(2-) → N-acetyl-alpha-D-glucosamine 1-phosphate(2-) + 2 hydron + uridine 5'-monophosphate(2-) | periplasm | 3.6.1.45 | OEPKEBMM_03259 | -
N-acetyl-D-glucosamine 1-phosphatase (periplasm) | N-acetyl-alpha-D-glucosamine 1-phosphate(2-) + water → N-acetyl-D-glucosamine + hydrogenphosphate | periplasm | 3.1.3.10 | - | -
UDP-N-acetyl-D-galactosamine pyrophosphohydrolase (periplasm) | water + UDP-N-acetyl-alpha-D-galactosamine(2-) → N-acetyl-alpha-D-galactosamine 1-phosphate(2-) + 2 hydron + uridine 5'-monophosphate(2-) | periplasm | 3.6.1.45 | OEPKEBMM_03259 | -
N-acetyl-D-galactosamine 1-phosphatase (periplasm) | N-acetyl-alpha-D-galactosamine 1-phosphate(2-) + water → N-acetyl-alpha-D-galactosamine + hydrogenphosphate | periplasm | 3.1.3.10 | - | -
UDP-D-glucuronate pyrophosphohydrolase (periplasm) | water + UDP-alpha-D-glucuronate(3-) → 1-phosphonato-alpha-D-glucuronate(3-) + 2 hydron + uridine 5'-monophosphate(2-) | periplasm | - | OEPKEBMM_03259 | -
Glucuronate 1-phosphate phosphatase (periplasm) | 1-phosphonato-alpha-D-glucuronate(3-) + water → D-glucopyranuronate + hydrogenphosphate | periplasm | - | - | -
b-galactosidase | water + lactose → alpha-D-galactose + D-glucopyranose | periplasm | 3.2.1.108, 3.2.1.23 | OEPKEBMM_01527 | -
L-fucose isomerase | D-arabinopyranose ⇌ D-ribulose | cytosol | 5.3.1.3 | OEPKEBMM_00904 | -
ribose 5-phosphate phosphatase | water + D-ribofuranose 5-phosphate(2-) → hydrogenphosphate + D-ribofuranose | periplasm | - | OEPKEBMM_04093 or OEPKEBMM_03354 | -
Uridine hydrolase | water + uridine → D-ribofuranose + uracil | cytosol | 3.2.2.3 | OEPKEBMM_01498 or OEPKEBMM_03106 or OEPKEBMM_03733 | -
glycerol 2-phosphate phosphatase (periplasmic) | glycerol 2-phosphate(2-) + water → glycerol + hydrogenphosphate | periplasm | 3.1.3.19 | OEPKEBMM_04093 or OEPKEBMM_03354 | -
UDPglucose pyrophosphohydrolase | water + UDP-alpha-D-glucose(2-) → D-glucopyranose 1-phosphate(2-) + 2 hydron + uridine 5'-monophosphate(2-) | periplasm | 3.6.1.45, 3.6.1.8, 3.6.1.9 | OEPKEBMM_03259 | -
galactonate dehydratase | D-galactonate → 2-dehydro-3-deoxy-D-galactonate + water | cytosol | 4.2.1.140, 4.2.1.6 | OEPKEBMM_00011 | -
2-deoxyglucose-6-phosphatase | 2-deoxy-D-glucopyranose 6-phosphate(2-) + water → 2-deoxy-D-glucopyranose + hydrogenphosphate | cytosol | 3.1.3.68 | OEPKEBMM_04333 or OEPKEBMM_01976 or OEPKEBMM_01371 or OEPKEBMM_03292 | -
6-phospho-beta-glucosidase | 6-phosphonato-beta-D-glucosyl-(1->4)-D-glucose(2-) + water → D-glucopyranose 6-phosphate(2-) + D-glucopyranose | cytosol | - | OEPKEBMM_01965 or OEPKEBMM_00990 or OEPKEBMM_04434 | -
D(-)-tartrate dehydratase | D-tartrate(2-) → water + oxaloacetate(2-) | cytosol | 4.2.1.81 | OEPKEBMM_04019 | -
fructoselysine 3-epimerase | psicosyllysine(1+) ⇌ fructosyllysine(1+) | cytosol | - | OEPKEBMM_00373 | -
cyclic bis(3->5')diguanylate phosphodiesterase | c-di-GMP(2-) + water → pGpG(3-) + hydron | cytosol | - | OEPKEBMM_01172 or OEPKEBMM_02258 or OEPKEBMM_00188 or OEPKEBMM_02434 or OEPKEBMM_03419 | -
Phosphogluconate phosphatase | 6-phosphonatooxy-D-gluconate + water → D-gluconate + hydrogenphosphate | cytosol | - | OEPKEBMM_04441 or OEPKEBMM_01017 | -
glycerol-2-phosphate phosphatase | glycerol 2-phosphate(2-) + water → glycerol + hydrogenphosphate | cytosol | 3.1.3.19 | OEPKEBMM_01141 | -
2-hydroxyethyldisulfide reductase | 2,2'-dithiodiethanol + 2 glutathionate(1-) → glutathione disulfide(2-) + 2 mercaptoethanol | cytosol | - | OEPKEBMM_00730 or OEPKEBMM_01362 | -
phenylhydantoinase | D-5-phenylhydantoin + water → N-carbamoyl-D-phenylglycine | cytosol | - | OEPKEBMM_00844 | -
hydroxyphenylacetyl-CoA thioesterase | 3,4-dihydroxyphenylacetyl-CoA(4-) + water → (3,4-dihydroxyphenyl)acetate + coenzyme A(4-) + hydron | cytosol | - | OEPKEBMM_02350 | -
chito-oligosaccharide mono-deacetylase | diacetylchitobiose-6'-phosphate(2-) + water → acetate + N'-monoacetylchitobiose-6'-phosphate(1-) | cytosol | - | OEPKEBMM_01966 | -
monoacetylchitobiose-6-phosphate hydrolase | water + N'-monoacetylchitobiose-6'-phosphate(1-) → N-acetyl-D-glucosamine 6-phosphate(2-) + 2-ammonio-2-deoxy-D-glucopyranose | cytosol | - | OEPKEBMM_01965 | -
erythrose-4-phosphate phosphatase | D-erythrose 4-phosphate(2-) + water → D-erythrose + hydrogenphosphate | cytosol | - | OEPKEBMM_02936 or OEPKEBMM_01371 or OEPKEBMM_01017 or OEPKEBMM_04333 or OEPKEBMM_01976 | -
Ribulose-5-Phosphate Phosphatase | water + D-ribulose 5-phosphate(2-) → hydrogenphosphate + D-ribulose | cytosol | - | OEPKEBMM_01371 | -
3-phosphohydroxypyruvate phosphatase | 3-phosphonatooxypyruvate(3-) + water → 3-hydroxypyruvate + hydrogenphosphate | cytosol | - | OEPKEBMM_01893 | -
sulfoquinovosidase | water + 3-(alpha-D-6-sulfoquinovosyl)-sn-glycerol(1-) → glycerol + 6-sulfo-alpha-D-quinovose(1-) | cytosol | - | OEPKEBMM_04282 | -
sulfoquinovose isomerase | 6-sulfo-alpha-D-quinovose(1-) → 6-deoxy-6-sulfo-D-fructofuranose(1-) | cytosol | - | OEPKEBMM_04277 | -
D-fructose 1-phosphate phosphatase | beta-D-fructofuranose 1-phosphate(2-) + water → beta-D-fructofuranose + hydrogenphosphate | cytosol | - | OEPKEBMM_01017 or OEPKEBMM_01371 or OEPKEBMM_02936 or OEPKEBMM_00006 | -
galactarate dehydratase | galactarate(2-) → 5-dehydro-4-deoxy-D-glucarate(2-) + water | cytosol | 4.2.1.42 | GAP | -
D-xylonate dehydratase | D-xylonate ⇌ 2-dehydro-3-deoxy-D-arabinonate + water | cytosol | - | GAP | -
L-rhamnonate dehydratase | L-rhamnonate ⇌ water + 2-dehydro-3-deoxy-L-rhamnonate | cytosol | - | GAP | -

Genes: OEPKEBMM_02097, OEPKEBMM_03699, OEPKEBMM_00142, OEPKEBMM_04403, OEPKEBMM_04229, OEPKEBMM_03780, OEPKEBMM_00544, OEPKEBMM_00998, OEPKEBMM_03084, OEPKEBMM_00125, OEPKEBMM_00709, OEPKEBMM_00715, OEPKEBMM_03244, OEPKEBMM_03869, OEPKEBMM_04251, OEPKEBMM_03701, OEPKEBMM_03940, OEPKEBMM_00662, OEPKEBMM_00663, OEPKEBMM_00602, OEPKEBMM_03002, OEPKEBMM_03838, OEPKEBMM_00633, OEPKEBMM_00632, OEPKEBMM_00187, OEPKEBMM_00141, OEPKEBMM_01611, OEPKEBMM_03001, OEPKEBMM_03389, OEPKEBMM_03896, OEPKEBMM_02936, OEPKEBMM_03087, OEPKEBMM_01132, OEPKEBMM_01136, OEPKEBMM_01134, OEPKEBMM_01135, OEPKEBMM_01133, OEPKEBMM_03343, OEPKEBMM_00907, OEPKEBMM_02271, OEPKEBMM_02484, OEPKEBMM_04252, OEPKEBMM_01001, OEPKEBMM_01571, OEPKEBMM_01438, OEPKEBMM_01439, OEPKEBMM_02010, OEPKEBMM_01567, OEPKEBMM_01566, OEPKEBMM_02179, OEPKEBMM_02206, OEPKEBMM_00360, OEPKEBMM_00158, OEPKEBMM_02527, OEPKEBMM_02529, OEPKEBMM_01258, OEPKEBMM_01259, OEPKEBMM_02528, OEPKEBMM_00010, OEPKEBMM_03733, OEPKEBMM_03871, OEPKEBMM_02682, OEPKEBMM_03085, OEPKEBMM_01017, OEPKEBMM_03074, OEPKEBMM_02401, OEPKEBMM_01492, OEPKEBMM_03942, OEPKEBMM_03941, OEPKEBMM_00131, OEPKEBMM_01807, OEPKEBMM_00708, OEPKEBMM_03560, OEPKEBMM_03700, OEPKEBMM_00112, OEPKEBMM_00103, OEPKEBMM_00904, OEPKEBMM_00903, OEPKEBMM_00967, OEPKEBMM_00906, OEPKEBMM_04069, OEPKEBMM_03398, OEPKEBMM_03383, OEPKEBMM_03381, OEPKEBMM_03386, OEPKEBMM_00798, OEPKEBMM_04210, OEPKEBMM_00523, OEPKEBMM_03385, OEPKEBMM_03402, OEPKEBMM_03384, OEPKEBMM_01367, OEPKEBMM_03029, OEPKEBMM_03222, OEPKEBMM_00522, OEPKEBMM_01247, OEPKEBMM_01498, OEPKEBMM_03106, OEPKEBMM_03400, OEPKEBMM_00610, OEPKEBMM_03369, OEPKEBMM_00520, OEPKEBMM_00918, OEPKEBMM_00919, OEPKEBMM_02335, OEPKEBMM_00009, OEPKEBMM_00816, OEPKEBMM_04434, OEPKEBMM_00990, OEPKEBMM_02348, OEPKEBMM_02734, OEPKEBMM_01808, OEPKEBMM_03782, OEPKEBMM_00194, OEPKEBMM_02530, OEPKEBMM_03280, OEPKEBMM_01906, OEPKEBMM_02421, OEPKEBMM_00372, OEPKEBMM_02419, OEPKEBMM_03004, OEPKEBMM_03259, OEPKEBMM_01527, OEPKEBMM_04093, OEPKEBMM_03354, OEPKEBMM_04047, OEPKEBMM_02422, OEPKEBMM_01976, OEPKEBMM_00006, OEPKEBMM_04333, OEPKEBMM_01371, OEPKEBMM_00374, OEPKEBMM_02713, OEPKEBMM_03408, OEPKEBMM_04250, OEPKEBMM_00799, OEPKEBMM_03399, OEPKEBMM_03003, OEPKEBMM_00011, OEPKEBMM_02418, OEPKEBMM_03230, OEPKEBMM_03292, OEPKEBMM_03646, OEPKEBMM_02854, OEPKEBMM_02812, OEPKEBMM_01095, OEPKEBMM_00611, OEPKEBMM_01965, OEPKEBMM_04019, OEPKEBMM_00373, OEPKEBMM_01297, OEPKEBMM_03807, OEPKEBMM_01172, OEPKEBMM_02258, OEPKEBMM_00188, OEPKEBMM_02434, OEPKEBMM_03419, OEPKEBMM_02352, OEPKEBMM_02359, OEPKEBMM_02353, OEPKEBMM_02362, OEPKEBMM_00801, OEPKEBMM_04441, OEPKEBMM_04277, OEPKEBMM_04276, OEPKEBMM_01141, OEPKEBMM_00730, OEPKEBMM_01362, OEPKEBMM_02088, OEPKEBMM_00844, OEPKEBMM_02350, OEPKEBMM_00493, OEPKEBMM_01966, OEPKEBMM_03872, OEPKEBMM_02303, OEPKEBMM_01416, OEPKEBMM_00864, OEPKEBMM_04274, OEPKEBMM_04275, OEPKEBMM_04043, OEPKEBMM_00259, OEPKEBMM_01893, OEPKEBMM_04282, OEPKEBMM_04045, OEPKEBMM_04041, OEPKEBMM_04042, OEPKEBMM_04040, OEPKEBMM_04046, OEPKEBMM_04049, OEPKEBMM_01296, OEPKEBMM_02355, OEPKEBMM_02358, OEPKEBMM_02354, OEPKEBMM_02357, OEPKEBMM_02356, OEPKEBMM_02349, OEPKEBMM_02351, GAP

Subsystem: Alternate Carbon Metabolism